# Cardiolipin Biosynthesis CL(14:0/18:1(11Z)/18:1(9Z)/20:1(13Z)) (PW009277)

Organism: Saccharomyces cerevisiae S288C
Source: YMDB

## Proteins
Probable 1-acyl-sn-glycerol-3-phosphate acyltransferase (SLC1, YDL052C, P33333); Glycerol-3-phosphate O-acyltransferase 1 (GPT1, YBL011W, P32784); Glycerol-3-phosphate O-acyltransferase 2 (GPT2, YKR067W, P36148); Lysophospholipid acyltransferase (ALE1, YOR175C, Q08548); CDP-diacylglycerol--glycerol-3-phosphate 3-phosphatidyltransferase (PGS1, YCL004W, P25578); Phosphatidate cytidylyltransferase (CDS1, YBR029C, P38221); Cardiolipin synthase (CRD1, YDL142C, Q07560); Lipase 5 (TGL5, YOR081C, Q12043); Lipase 4 (TGL4, YKR089C, P36165); Phosphatidylglycerophosphatase GEP4, mitochondrial (GEP4, YHR100C, P38812); Taz1p (N1NWI7); Cld1p (N1P9W4); Mitochondrial distribution and morphology protein 35 (MDM35, YKL053C-A, O60200); Mitochondrial distribution and morphology protein 10 (MDM10, YAL010C, P18409); Maintenance of mitochondrial morphology protein 1 (MMM1, YLL006W, P41800); Mitochondrial distribution and morphology protein 34 (MDM34, YGL219C, P53083); Phosphatidate cytidylyltransferase, mitochondrial (TAM41, YGR046W, P53230); Protein UPS1, mitochondrial (UPS1, YLR193C, Q05776); Lysophosphatidic acid:oleoyl-CoA acyltransferase 1 (LOA1, YPR139C, Q06508); Mitochondrial distribution and morphology protein 12 (MDM12, YOL009C, Q92328)

## Metabolites
Coenzyme A; Glycerol 3-phosphate; Pyrophosphate; LPA(16:0/0:0); Cytidine triphosphate; Palmityl-CoA; Dihydroxyacetone phosphate; Cytidine monophosphate; NADPH; NADP; hexadec-2-enoyl-CoA; palmitoyl-CoA; hydron; water; phosphate; PA(16:0/16:1(9Z)); CL(14:0/18:1(11Z)/18:1(9Z)/20:1(13Z)); 1-MLCL(0:0/16:0/16:0/16:0); 2-MLCL(16:0/16:0/16:0/0:0); CDP-DG(14:0/18:1(11Z)); CDP-DG(18:1(9Z)/20:1(13Z)); PA(14:0/18:1(11Z)); PGP(14:0/18:1(11Z)); PG(14:0/18:1(11Z)); Glycerone phosphate

## Reactions of these enzymes among the pathway's metabolites
1. PA(14:0/18:1(11Z)) + Hydrogen Ion + Cytidine triphosphate => Pyrophosphate + CDP-DG(14:0/18:1(11Z)); enzyme: Phosphatidate cytidylyltransferase (CDS1), Phosphatidate cytidylyltransferase, mitochondrial (TAM41)
2. CDP-DG(14:0/18:1(11Z)) + Glycerol 3-phosphate => PGP(14:0/18:1(11Z)) + Hydrogen Ion + Cytidine monophosphate; enzyme: CDP-diacylglycerol--glycerol-3-phosphate 3-phosphatidyltransferase (PGS1)
3. PGP(14:0/18:1(11Z)) + Water => Phosphate + PG(14:0/18:1(11Z)); enzyme: Phosphatidylglycerophosphatase GEP4, mitochondrial (GEP4)
4. PG(14:0/18:1(11Z)) + CDP-DG(18:1(9Z)/20:1(13Z)) => Cytidine monophosphate + Hydrogen Ion + CL(14:0/18:1(11Z)/18:1(9Z)/20:1(13Z)); enzyme: Cardiolipin synthase (CRD1)
5. CL(14:0/18:1(11Z)/18:1(9Z)/20:1(13Z)) => 1-MLCL(0:0/16:0/16:0/16:0); enzyme: Cld1p (N1P9W4)
6. 2-MLCL(16:0/16:0/16:0/0:0) => CL(14:0/18:1(11Z)/18:1(9Z)/20:1(13Z)); enzyme: Taz1p (N1NWI7)